AGORA2 Staphylococcus epidermidis NIHLM003: Glutathione metabolism
Organism: Staphylococcus epidermidis NIHLM003
10 reactions and 11 genes.

- L-3-Cyanoalanine + L-glutamate + H+ <=> gamma-Glutamyl-beta-cyanoalanine + H2O in the cytosol. (5-Glutamyl)-peptide:amino-acid 5-glutamyltransferase (EC 2.3.2.2), encoded by EQW00_RS02240.
- L-3-Cyanoalanine + L-glutamate + 2 H+ => gamma-Glutamyl-3-aminopropiononitrile + CO2 + H2O in the cytosol. (5-Glutamyl)-peptide:amino-acid 5-glutamyltransferase (EC 2.3.2.2), encoded by EQW00_RS02240.
- L-cysteinylglycine + H2O => L-cysteine + Glycine in the cytosol. Alanyl Aminopeptidase (Cys-Gly) (EC 3.4.11.1, 3.4.11.2, 3.4.11.23, 3.4.13.-, 3.4.13.18), encoded by (HMPREF9976_RS05190 or map) or HMPREF9976_RS02105 or HMPREF9976_RS08520.
- ATP + L-cysteine + L-glutamate => ADP + gamma-L-Glutamyl-L-cysteine + H+ + phosphate in the cytosol. Gamma-Glutamylcysteine Synthetase (EC 6.3.2.2), no gene assigned.
- ATP + gamma-L-Glutamyl-L-cysteine + Glycine => ADP + Reduced glutathione + H+ + phosphate in the cytosol. Glutathione Synthetase (EC 6.3.2.3), no gene assigned.
- CoA + Reduced glutathione + NADP+ <=> CoA-glutathione + NADPH in the cytosol. glutathione:NADP+ oxidoreductase (CoA-acylating), encoded by HMPREF9976_RS00695 or WP_001829263.1 or EQW00_RS01930.
- 15(S)-HPETE(1-) + 2 Reduced glutathione <=> Oxidized glutathione + H2O + (15S)-15-Hydroxy-5,8,11-cis-13-trans-eicosatetraenoate in the cytosol. Glutathione: 15-HPETE oxidoreductase, encoded by EQW00_RS01785 or EQW00_RS07720.
- 2 Reduced glutathione + Hydrogen peroxide => Oxidized glutathione + 2 H2O in the cytosol. Glutathione Peroxidase (EC 1.11.1.9), encoded by (EQW00_RS07720 or EQW00_RS01785) or (EQW00_RS07720 or EQW00_RS01785).
- L-cysteinylglycine + L-glutamate => Reduced glutathione + H2O in the cytosol. Gamma-glutamyltransferase (EC 2.3.2.2), encoded by EQW00_RS02240.
- N1,N8-Bis(glutathionyl)spermidine + Hydroperoxide <=> H2O + ROH + Trypanothione disulfide in the cytosol. trypanothione:hydroperoxide oxidoreductase, encoded by bcp.

Genes: EQW00_RS02240, HMPREF9976_RS05190, map, HMPREF9976_RS02105, HMPREF9976_RS08520, HMPREF9976_RS00695, WP_001829263.1, EQW00_RS01930, EQW00_RS01785, EQW00_RS07720, bcp